One subsystem of AGORA 1.03 Listeria monocytogenes SLCC 2540, a genome-scale metabolic model of Listeria monocytogenes SLCC 2540: 16 reactions and 25 genes.

- acetaldehyde + Coenzyme A + Nicotinamide adenine dinucleotide <=> Acetyl-CoA + proton + Nicotinamide adenine dinucleotide - reduced in the cytosol. acetaldehyde dehydrogenase (acetylating) (EC 1.2.1.10), encoded by 879089.6.peg.1715.
- Acetyl-CoA + Carboxybiotin-carboxyl-carrier protein => Holocarboxylase (biotin covalent bound to Lys residue of apoC) + Malonyl-CoA in the cytosol. Acetyl-CoA:carbon-dioxide ligase (ADP-forming), encoded by 879089.6.peg.1654 and 879089.6.peg.1653.
- Acetyl-CoA + carbon dioxide + Reduced ferredoxin <=> Coenzyme A + Oxidized ferredoxin + proton + pyruvate in the cytosol. Pyruvate-flavodoxin oxidoreductase (EC 1.2.7.-), encoded by 879089.6.peg.826.
- 2 Ferricytochrome c + (S)-lactate <=> 2 Ferrocytochrome C + 2 proton + pyruvate in the cytosol. L-Lactate dehydrogenase, reversible, encoded by 879089.6.peg.215 or 879089.6.peg.1615 or 879089.6.peg.1750.
- Coenzyme A + pyruvate => Acetyl-CoA + Formate in the cytosol. pyruvate formate lyase (EC 2.3.1.54), encoded by (879089.6.peg.1998 or 879089.6.peg.1457) or 879089.6.peg.1458.
- Acetyl-CoA + hydrogenphosphate <=> Acetyl phosphate + Coenzyme A in the cytosol. phosphotransacetylase (EC 2.3.1.8), encoded by 879089.6.peg.2197.
- acetate + ATP <=> Acetyl phosphate + ADP in the cytosol. acetate kinase (EC 2.7.2.1, 2.7.2.15), encoded by 879089.6.peg.1662.
- Water + pyruvate + Ubiquinone-8 => acetate + carbon dioxide + Ubiquinol-8 in the cytosol. pyruvate oxidase, encoded by 879089.6.peg.735.
- D-Glyceraldehyde + proton + Nicotinamide adenine dinucleotide - reduced <=> Glycerol + Nicotinamide adenine dinucleotide in the cytosol. alcohol dehydrogenase (glycerol) (EC 1.1.1.21, 1.1.1.72), encoded by 879089.6.peg.773 or 879089.6.peg.1155 or 879089.6.peg.1715.
- butanol + Nicotinamide adenine dinucleotide <=> Butanal + proton + Nicotinamide adenine dinucleotide - reduced in the cytosol. alcohol dehydrogenase (butanol) (EC 1.1.1, 1.1.1.-), encoded by 879089.6.peg.558.
- glycerone + Phosphoenolpyruvate => Dihydroxyacetone phosphate + pyruvate in the cytosol. Dihydroxyacetone phosphotransferase (EC 2.7.1.121), encoded by (879089.6.peg.360 or 879089.6.peg.2747) or (879089.6.peg.2748 or 879089.6.peg.364) or (879089.6.peg.361 or 879089.6.peg.2746) or (879089.6.peg.2748 or 879089.6.peg.364).
- Dihydroxyacetone phosphate => methylglyoxal + hydrogenphosphate in the cytosol. Methylglyoxal Synthase (EC 4.2.3.3), encoded by 879089.6.peg.1987.
- Reduced glutathione + methylglyoxal => (R)-S-lactoylglutathionate(1-) in the cytosol. Lactoylglutathione Lyase (EC 4.4.1.5), encoded by 879089.6.peg.2263.
- Water + (R)-S-lactoylglutathionate(1-) => Reduced glutathione + proton + (R)-lactate in the cytosol. Hydroxyacylglutathione Hydrolase (EC 3.1.2.6), encoded by 879089.6.peg.2262.
- (S)-lactate + Ubiquinone-8 => pyruvate + Ubiquinol-8 in the cytosol. L-Lactate dehydrogenase (ubiquinone) (EC 1.1.2.3), encoded by 879089.6.peg.215 or 879089.6.peg.1615 or 879089.6.peg.1750.
- (S)-lactate + Menaquinone 8 => Menaquinol 8 + pyruvate in the cytosol. L-Lactate dehydrogenase (menaquinone) (EC 1.1.2.3), encoded by 879089.6.peg.215 or 879089.6.peg.1615 or 879089.6.peg.1750.

Genes: 879089.6.peg.1715, 879089.6.peg.1654, 879089.6.peg.1653, 879089.6.peg.1662, 879089.6.peg.773, 879089.6.peg.1155, 879089.6.peg.558, 879089.6.peg.360, 879089.6.peg.2747, 879089.6.peg.2748, 879089.6.peg.364, 879089.6.peg.361, 879089.6.peg.2746, 879089.6.peg.2262, 879089.6.peg.2263, 879089.6.peg.215, 879089.6.peg.1615, 879089.6.peg.1750, 879089.6.peg.1987, 879089.6.peg.1998, 879089.6.peg.1457, 879089.6.peg.1458, 879089.6.peg.826, 879089.6.peg.735, 879089.6.peg.2197

Subsystem: Pyruvate metabolism